Pathway: Carbon metabolism - Candidatus Planktophila versatilis
KEGG pathway pvs01200
Organism: Candidatus Planktophila versatilis (Prokaryotes > Bacteria > Actinomycetota > Planktophila)
The steps and any description are KEGG's general ones. This genome's genes are matched to them by orthology.
Class: Pathway map

Carbon metabolism is the most basic aspect of life. This map presents an overall view of central carbon metabolism, where the number of carbons is shown for each compound denoted by a circle, excluding a cofactor (CoA, CoM, THF, or THMPT) that is replaced by an asterisk. The map contains carbon utilization pathways of glycolysis (map00010), pentose phosphate pathway (map00030), and citrate cycle (map00020), and six known carbon fixation pathways (map00710 and map00720) as well as some pathways of methane metabolism (map00680). The six carbon fixation pathways are: (1) reductive pentose phosphate cycle (Calvin cycle) in plants and cyanobacteria that perform oxygenic photosynthesis, (2) reductive citrate cycle in photosynthetic green sulfur bacteria and some chemolithoautotrophs, (3) 3-hydroxypropionate bi-cycle in photosynthetic green nonsulfur bacteria, two variants of 4-hydroxybutyrate pathways in Crenarchaeota called (4) hydroxypropionate-hydroxybutyrate cycle and (5) dicarboxylate-hydroxybutyrate cycle, and (6) reductive acetyl-CoA pathway in methanogenic bacteria.

Glycolysis (Embden-Meyerhof pathway), glucose => pyruvate (module M00001, complete in this genome)
1) alpha-D-Glucose => alpha-D-Glucose 6-phosphate. ATP + alpha-D-Glucose <=> ADP + alpha-D-Glucose 6-phosphate (R01786, EC 2.7.1.2). Catalysed by glucokinase: A1sIA79_03895.
2) alpha-D-Glucose 6-phosphate <=> D-Fructose 6-phosphate (R13199, EC 5.3.1.9). Catalysed by glucose-6-phosphate isomerase: A1sIA79_02900.
3) D-Fructose 6-phosphate => D-Fructose 1,6-bisphosphate. ATP + D-Fructose 6-phosphate <=> ADP + D-Fructose 1,6-bisphosphate (R00756, EC 2.7.1.11). Catalysed by ATP-dependent phosphofructokinase / diphosphate-dependent phosphofructokinase: A1sIA79_02440.
4) D-Fructose 1,6-bisphosphate <=> Glycerone phosphate + D-Glyceraldehyde 3-phosphate (R01068, EC 4.1.2.13). Catalysed by fructose-bisphosphate aldolase, class II: A1sIA79_06235.
5) Glycerone phosphate <=> D-Glyceraldehyde 3-phosphate. D-Glyceraldehyde 3-phosphate <=> Glycerone phosphate (R01015, EC 5.3.1.1). Catalysed by triosephosphate isomerase (TIM): A1sIA79_02885.
6) D-Glyceraldehyde 3-phosphate <=> 3-Phospho-D-glyceroyl phosphate. D-Glyceraldehyde 3-phosphate + Orthophosphate + NAD+ <=> 3-Phospho-D-glyceroyl phosphate + NADH + H+ (R01061, EC 1.2.1.12). Catalysed by glyceraldehyde 3-phosphate dehydrogenase (phosphorylating): A1sIA79_02875.
7) 3-Phospho-D-glyceroyl phosphate <=> 3-Phospho-D-glycerate. ATP + 3-Phospho-D-glycerate <=> ADP + 3-Phospho-D-glyceroyl phosphate (R01512, EC 2.7.2.3). Catalysed by phosphoglycerate kinase: A1sIA79_02880.
8) 3-Phospho-D-glycerate <=> 2-Phospho-D-glycerate. 2-Phospho-D-glycerate <=> 3-Phospho-D-glycerate (R01518, EC 5.4.2.11). Catalysed by 2,3-bisphosphoglycerate-dependent phosphoglycerate mutase: A1sIA79_00325.
9) 2-Phospho-D-glycerate <=> Phosphoenolpyruvate. 2-Phospho-D-glycerate <=> Phosphoenolpyruvate + H2O (R00658, EC 4.2.1.11). Catalysed by enolase 1/2/3: A1sIA79_00605, A1sIA79_05315.
10) Phosphoenolpyruvate => Pyruvate. ATP + Pyruvate <=> ADP + Phosphoenolpyruvate (R00200, EC 2.7.1.40). Catalysed by pyruvate kinase: A1sIA79_02785.

Glycine cleavage system (module M00621, complete in this genome)
1) Glycine + Lipoylprotein <=> [Protein]-S8-aminomethyldihydrolipoyllysine + CO2 (R03425, EC 1.4.4.2). Catalysed by glycine cleavage system P protein (glycine dehydrogenase): A1sIA79_03165.
2) [Protein]-S8-aminomethyldihydrolipoyllysine + Tetrahydrofolate <=> Dihydrolipoylprotein + 5,10-Methylenetetrahydrofolate + Ammonia (R04125, EC 2.1.2.10). Catalysed by glycine cleavage system T protein (aminomethyltransferase): A1sIA79_03770.
3) Dihydrolipoylprotein => Lipoylprotein. Dihydrolipoylprotein + NAD+ <=> Lipoylprotein + NADH + H+ (R03815, EC 1.8.1.4). Catalysed by dihydrolipoyl dehydrogenase: A1sIA79_03780.
4) From the substrate of step 2: Glycine + Tetrahydrofolate => Ammonia + 5,10-Methylenetetrahydrofolate. Glycine + Tetrahydrofolate + NAD+ <=> 5,10-Methylenetetrahydrofolate + Ammonia + CO2 + NADH + H+ (R01221, EC 1.4.1.27). Catalysed by glycine cleavage system P protein (glycine dehydrogenase): A1sIA79_03165; dihydrolipoyl dehydrogenase: A1sIA79_03780; glycine cleavage system T protein (aminomethyltransferase): A1sIA79_03770; glycine cleavage system H protein: A1sIA79_03140.

Serine biosynthesis, glycerate-3P => serine (module M00020, complete in this genome)
1) 3-Phospho-D-glycerate => 3-Phosphonooxypyruvate. 3-Phospho-D-glycerate + NAD+ <=> 3-Phosphonooxypyruvate + NADH + H+ (R01513, EC 1.1.1.95). Catalysed by D-3-phosphoglycerate dehydrogenase / 2-oxoglutarate reductase: A1sIA79_04420.
2) 3-Phosphonooxypyruvate => O-Phospho-L-serine. O-Phospho-L-serine + 2-Oxoglutarate <=> 3-Phosphonooxypyruvate + L-Glutamate (R04173, EC 2.6.1.52). Catalysed by phosphoserine aminotransferase: A1sIA79_00415.
3) O-Phospho-L-serine => L-Serine. O-Phospho-L-serine + H2O <=> L-Serine + Orthophosphate (R00582, EC 3.1.3.3). Catalysed by phosphoserine phosphatase: A1sIA79_03305.

Citrate cycle, first carbon oxidation, oxaloacetate => 2-oxoglutarate (module M00010, complete in this genome)
1) Oxaloacetate + Acetyl-CoA <=> Citrate. Citrate + CoA <=> Acetyl-CoA + H2O + Oxaloacetate (R00351, EC 2.3.3.1). Catalysed by citrate synthase: A1sIA79_00425.
2) Citrate => Isocitrate. Citrate <=> cis-Aconitate + H2O (R01325, EC 4.2.1.3). Catalysed by aconitate hydratase: A1sIA79_03970. Then: Isocitrate <=> cis-Aconitate + H2O (R01900, EC 4.2.1.3). Catalysed by aconitate hydratase: A1sIA79_03970. Alternatively: Citrate <=> Isocitrate (R01324, EC 4.2.1.3). Catalysed by aconitate hydratase: A1sIA79_03970.
3) Isocitrate => 2-Oxoglutarate. Isocitrate + NADP+ <=> Oxalosuccinate + NADPH + H+ (R01899, EC 1.1.1.42). Catalysed by isocitrate dehydrogenase: A1sIA79_05165. Then: Oxalosuccinate <=> 2-Oxoglutarate + CO2 (R00268, EC 1.1.1.42). Catalysed by isocitrate dehydrogenase: A1sIA79_05165. Alternatively: Isocitrate + NADP+ <=> 2-Oxoglutarate + CO2 + NADPH + H+ (R00267, EC 1.1.1.42). Catalysed by isocitrate dehydrogenase: A1sIA79_05165.

CAM (Crassulacean acid metabolism), dark (module M00168, complete in this genome)
1) Phosphoenolpyruvate + CO2 => Oxaloacetate. Orthophosphate + Oxaloacetate <=> H2O + Phosphoenolpyruvate + CO2 (R00345, EC 4.1.1.31). Catalysed by phosphoenolpyruvate carboxylase: A1sIA79_00585.
2) Oxaloacetate <=> (S)-Malate. (S)-Malate + NAD+ <=> Oxaloacetate + NADH + H+ (R00342, EC 1.1.1.37). Catalysed by malate dehydrogenase: A1sIA79_05170.

Reductive pentose phosphate cycle (Calvin cycle) (module M00165, partly present)
1) CO2 + D-Ribulose 1,5-bisphosphate => 3-Phospho-D-glycerate. Reaction R00024. No gene is listed for this step.
2) 3-Phospho-D-glycerate <=> 3-Phospho-D-glyceroyl phosphate. Reaction R01512 (A1sIA79_02880), as in step 7 of module M00001.
3) 3-Phospho-D-glyceroyl phosphate <=> D-Glyceraldehyde 3-phosphate. Reaction R01061 (A1sIA79_02875), as in step 6 of module M00001.
4) D-Glyceraldehyde 3-phosphate <=> Glycerone phosphate. Reaction R01015 (A1sIA79_02885), as in step 5 of module M00001.
5) D-Glyceraldehyde 3-phosphate + Glycerone phosphate <=> D-Fructose 1,6-bisphosphate. Reaction R01068 (A1sIA79_06235), as in step 4 of module M00001.
6) D-Fructose 1,6-bisphosphate => D-Fructose 6-phosphate. Reaction R00762. No gene is listed for this step.
7) D-Fructose 6-phosphate + D-Glyceraldehyde 3-phosphate <=> D-Erythrose 4-phosphate + D-Xylulose 5-phosphate (R01067, EC 2.2.1.1). Catalysed by transketolase: A1sIA79_02905.
8) D-Erythrose 4-phosphate + Glycerone phosphate => Sedoheptulose 1,7-bisphosphate. Sedoheptulose 1,7-bisphosphate <=> Glycerone phosphate + D-Erythrose 4-phosphate (R01829, EC 4.1.2.13). Catalysed by fructose-bisphosphate aldolase, class II: A1sIA79_06235.
9) From the product of step 7: D-Erythrose 4-phosphate + D-Fructose 6-phosphate <=> Sedoheptulose 7-phosphate + D-Glyceraldehyde 3-phosphate. Reaction R08575. No gene is listed for this step.
10) From the product of step 8: Sedoheptulose 1,7-bisphosphate => Sedoheptulose 7-phosphate. Reaction R01845. No gene is listed for this step.
11) Sedoheptulose 7-phosphate + D-Glyceraldehyde 3-phosphate <=> D-Ribose 5-phosphate + D-Xylulose 5-phosphate (R01641, EC 2.2.1.1). Catalysed by transketolase: A1sIA79_02905.
12) D-Ribose 5-phosphate <=> D-Ribulose 5-phosphate (R01056, EC 5.3.1.6). Catalysed by ribose 5-phosphate isomerase B: A1sIA79_04585.
13) From the product of step 11: D-Xylulose 5-phosphate <=> D-Ribulose 5-phosphate. D-Ribulose 5-phosphate <=> D-Xylulose 5-phosphate (R01529, EC 5.1.3.1). Catalysed by ribulose-phosphate 3-epimerase: A1sIA79_03320.
14) D-Ribulose 5-phosphate => D-Ribulose 1,5-bisphosphate. Reaction R01523. No gene is listed for this step.

Citrate cycle (TCA cycle, Krebs cycle) (module M00009, partly present)
1) Acetyl-CoA + Oxaloacetate <=> Citrate. Reaction R00351 (A1sIA79_00425), as in step 1 of module M00010.
2) Citrate => Isocitrate. Reaction R01325 (A1sIA79_03970), as in step 2 of module M00010. Then: Reaction R01900 (A1sIA79_03970), as in step 2 of module M00010. Alternatively: Reaction R01324 (A1sIA79_03970), as in step 2 of module M00010.
3) Isocitrate => 2-Oxoglutarate. Reaction R01899 (A1sIA79_05165), as in step 3 of module M00010. Then: Reaction R00268 (A1sIA79_05165), as in step 3 of module M00010. Alternatively: Reaction R00267 (A1sIA79_05165), as in step 3 of module M00010.
4) 2-Oxoglutarate + Enzyme N6-(lipoyl)lysine => [Dihydrolipoyllysine-residue succinyltransferase] S-succinyldihydrolipoyllysine. 2-Oxoglutarate + Thiamin diphosphate <=> 3-Carboxy-1-hydroxypropyl-ThPP + CO2 (R00621, EC 1.2.4.2). Catalysed by multifunctional 2-oxoglutarate metabolism enzyme: kgd (A1sIA79_00925). Then: 3-Carboxy-1-hydroxypropyl-ThPP + Enzyme N6-(lipoyl)lysine <=> [Dihydrolipoyllysine-residue succinyltransferase] S-succinyldihydrolipoyllysine + Thiamin diphosphate (R03316, EC 1.2.4.2). Catalysed by multifunctional 2-oxoglutarate metabolism enzyme: kgd. Alternatively: 2-Oxoglutarate + Enzyme N6-(lipoyl)lysine <=> [Dihydrolipoyllysine-residue succinyltransferase] S-succinyldihydrolipoyllysine + CO2 (R01700, EC 1.2.4.2). Catalysed by multifunctional 2-oxoglutarate metabolism enzyme: kgd.
5) [Dihydrolipoyllysine-residue succinyltransferase] S-succinyldihydrolipoyllysine => Succinyl-CoA + Enzyme N6-(dihydrolipoyl)lysine. Succinyl-CoA + Enzyme N6-(dihydrolipoyl)lysine <=> CoA + [Dihydrolipoyllysine-residue succinyltransferase] S-succinyldihydrolipoyllysine (R02570, EC 2.3.1.61). Catalysed by multifunctional 2-oxoglutarate metabolism enzyme: kgd.
6) Enzyme N6-(dihydrolipoyl)lysine => Enzyme N6-(lipoyl)lysine. Enzyme N6-(dihydrolipoyl)lysine + NAD+ <=> Enzyme N6-(lipoyl)lysine + NADH + H+ (R07618, EC 1.8.1.4). Catalysed by dihydrolipoyl dehydrogenase: A1sIA79_03780.
7) Succinyl-CoA <=> Succinate. ATP + Succinate + CoA <=> ADP + Orthophosphate + Succinyl-CoA (R00405, EC 6.2.1.5). Catalysed by succinyl-CoA synthetase alpha subunit: A1sIA79_05200; succinyl-CoA synthetase beta subunit: A1sIA79_05205.
8) Succinate <=> Fumarate. Quinone + Succinate <=> Hydroquinone + Fumarate (R02164, EC 1.3.5.1). Catalysed by succinate dehydrogenase flavoprotein subunit: A1sIA79_06615; succinate dehydrogenase iron-sulfur subunit: A1sIA79_06610.
9) Fumarate <=> (S)-Malate. (S)-Malate <=> Fumarate + H2O (R01082, EC 4.2.1.2). Catalysed by fumarate hydratase, class I: A1sIA79_00750.
10) (S)-Malate <=> Oxaloacetate. Reaction R00342 (A1sIA79_05170), as in step 2 of module M00168.

Semi-phosphorylative Entner-Doudoroff pathway, gluconate => glycerate-3P (module M00308, partly present)
1) D-Gluconic acid => 2-Dehydro-3-deoxy-D-gluconate. Reaction R01538. No gene is listed for this step.
2) 2-Dehydro-3-deoxy-D-gluconate => 2-Dehydro-3-deoxy-6-phospho-D-gluconate. ATP + 2-Dehydro-3-deoxy-D-gluconate <=> ADP + 2-Dehydro-3-deoxy-6-phospho-D-gluconate (R01541, EC 2.7.1.45). Catalysed by 2-dehydro-3-deoxygluconokinase: A1sIA79_05265.
3) 2-Dehydro-3-deoxy-6-phospho-D-gluconate <=> D-Glyceraldehyde 3-phosphate + Pyruvate (R05605, EC 4.1.2.14). Catalysed by 2-dehydro-3-deoxyphosphogluconate aldolase / (4S)-4-hydroxy-2-oxoglutarate aldolase: A1sIA79_05260.
4) D-Glyceraldehyde 3-phosphate <=> 3-Phospho-D-glyceroyl phosphate. Reaction R01061 (A1sIA79_02875), as in step 6 of module M00001.
5) 3-Phospho-D-glyceroyl phosphate <=> 3-Phospho-D-glycerate. Reaction R01512 (A1sIA79_02880), as in step 7 of module M00001.

Further reactions
Acetyl-CoA => Malonyl-CoA. ATP + Acetyl-CoA + HCO3- <=> ADP + Orthophosphate + Malonyl-CoA (R00742, EC 6.4.1.2). Catalysed by acetyl-CoA/propionyl-CoA/long-chain acyl-CoA carboxylase, biotin carboxylase, biotin carboxyl carrier protein: A1sIA79_05075; acetyl-CoA/propionyl-CoA carboxylase carboxyl transferase subunit: A1sIA79_01730.
Propanoyl-CoA => (S)-Methylmalonyl-CoA. ATP + Propanoyl-CoA + HCO3- <=> ADP + Orthophosphate + (S)-Methylmalonyl-CoA (R01859, EC 6.4.1.3). Catalysed by acetyl-CoA/propionyl-CoA/long-chain acyl-CoA carboxylase, biotin carboxylase, biotin carboxyl carrier protein: A1sIA79_05075; acetyl-CoA/propionyl-CoA carboxylase carboxyl transferase subunit: A1sIA79_01730; propionyl-CoA/long-chain acyl-CoA carboxylase carboxyl transferase subunit: A1sIA79_05060.
Crotonoyl-CoA <=> (S)-3-Hydroxybutanoyl-CoA. (S)-3-Hydroxybutanoyl-CoA <=> Crotonoyl-CoA + H2O (R03026, EC 4.2.1.150). Catalysed by short-chain-enoyl-CoA hydratase: A1sIA79_05225, A1sIA79_05240.
Pyruvate => Phosphoenolpyruvate. ATP + Pyruvate + Orthophosphate <=> AMP + Phosphoenolpyruvate + Diphosphate (R00206, EC 2.7.9.1). Catalysed by pyruvate, orthophosphate dikinase: A1sIA79_02275.
Glycine => L-Serine. 5,10-Methylenetetrahydrofolate + Glycine + H2O <=> Tetrahydrofolate + L-Serine (R00945, EC 2.1.2.1). Catalysed by glycine hydroxymethyltransferase: A1sIA79_01160, A1sIA79_04685.
(S)-Malate <=> Pyruvate. (S)-Malate + NAD+ <=> Pyruvate + CO2 + NADH + H+ (R00214, EC 1.1.1.38). Catalysed by malate dehydrogenase (oxaloacetate-decarboxylating): A1sIA79_06355.
Acetate => Acetyl-CoA. ATP + Acetate + CoA <=> AMP + Diphosphate + Acetyl-CoA (R00235, EC 6.2.1.1). Catalysed by acetyl-CoA synthetase: A1sIA79_06240.
10-Formyltetrahydrofolate => 5,10-Methenyltetrahydrofolate. 5,10-Methenyltetrahydrofolate + H2O <=> 10-Formyltetrahydrofolate + H+ (R01655, EC 3.5.4.9). Catalysed by methylenetetrahydrofolate dehydrogenase (NADP+) / methenyltetrahydrofolate cyclohydrolase: A1sIA79_05180.
5,10-Methenyltetrahydrofolate => 5,10-Methylenetetrahydrofolate. 5,10-Methylenetetrahydrofolate + NADP+ <=> 5,10-Methenyltetrahydrofolate + NADPH (R01220, EC 1.5.1.5). Catalysed by methylenetetrahydrofolate dehydrogenase (NADP+) / methenyltetrahydrofolate cyclohydrolase: A1sIA79_05180.
5,10-Methylenetetrahydrofolate => 5-Methyltetrahydrofolate. 5-Methyltetrahydrofolate + NAD+ <=> 5,10-Methylenetetrahydrofolate + NADH + H+ (R07168, EC 1.5.1.54). Catalysed by methylenetetrahydrofolate reductase (NADH): A1sIA79_02500.
D-Ribose 5-phosphate <=> 5-Phospho-alpha-D-ribose 1-diphosphate. ATP + D-Ribose 5-phosphate <=> AMP + 5-Phospho-alpha-D-ribose 1-diphosphate (R01049, EC 2.7.6.1). Catalysed by ribose-phosphate pyrophosphokinase: A1sIA79_00570.
(Z)-But-2-ene-1,2,3-tricarboxylate <=> (2S,3R)-3-Hydroxybutane-1,2,3-tricarboxylate. (2S,3R)-3-Hydroxybutane-1,2,3-tricarboxylate <=> (Z)-But-2-ene-1,2,3-tricarboxylate + H2O (R04425, EC 4.2.1.99). Catalysed by aconitate hydratase A / 2-methylisocitrate dehydratase: A1sIA79_03970.
Pyruvate => Acetyl-CoA. Pyruvate + CoA + NAD+ <=> Acetyl-CoA + CO2 + NADH + H+ (R00209, EC 1.2.1.104). Catalysed by pyruvate dehydrogenase E1 component: A1sIA79_01280; dihydrolipoyl dehydrogenase: A1sIA79_03780; pyruvate dehydrogenase E2 component (dihydrolipoyllysine-residue acetyltransferase): A1sIA79_03785.
2-Oxoglutarate => Succinyl-CoA. 2-Oxoglutarate + CoA + NAD+ <=> Succinyl-CoA + CO2 + NADH + H+ (R08549, EC 1.2.1.105). Catalysed by dihydrolipoyl dehydrogenase: A1sIA79_03780; multifunctional 2-oxoglutarate metabolism enzyme: kgd.
alpha-D-Glucose 6-phosphate <=> beta-D-Fructose 6-phosphate (R02740, EC 5.3.1.9). Catalysed by glucose-6-phosphate isomerase: A1sIA79_02900.
D-Glucono-1,5-lactone => D-Gluconic acid. D-Glucono-1,5-lactone + H2O <=> D-Gluconic acid (R01519, EC 3.1.1.17). Catalysed by gluconolactonase: A1sIA79_06490.

Modules complete in this genome
Serine biosynthesis, glycerate-3P => serine (M00020)
Citrate cycle, first carbon oxidation, oxaloacetate => 2-oxoglutarate (M00010)
Glycolysis, core module involving three-carbon compounds (M00002)
PRPP biosynthesis, ribose-5P => PRPP (M00005)
Glycolysis (Embden-Meyerhof pathway), glucose => pyruvate (M00001)
Glycine cleavage system (M00621)
CAM (Crassulacean acid metabolism), dark (M00168)
Pyruvate oxidation, pyruvate => acetyl-CoA (M00307)
